767031.3 (emmamglass/PATHGENN): Alanine, aspartate and glutamate metabolism
Organism: Prevotella denticola F0289
11 reactions and 18 genes.
The model file names no subsystems; reactions are grouped by the subsystem or pathway that their identifiers have in BiGG, VMH, KEGG or MetaCyc, so a group may be only a fragment of its pathway.
Identifiers like tpz:Tph_c25420 are KEGG genes, often of other species, which seem to stand in for this genome's matching genes.

1. 2-(Nomega-L-arginino)succinate arginine-lyase (fumarate-forming), EC 4.3.2.1
   L-Argininosuccinate ⇌ L-Arginine + Fumarate  (cytosol)
   Genes: tpz:Tph_c25420

2. L-Aspartate ammonia-lyase, EC 3.5.1.38, 4.3.1.1
   L-Aspartate ⇌ NH3 + Fumarate  (cytosol)
   Genes: pdn:HMPREF9137_0739

3. Glucosamine--Fructose-6-Phosphate Aminotransferase (Isomerizing), EC 2.6.1.16
   L-Glutamine + D-fructose-6-phosphate ⇌ L-Glutamate + D-Glucosamine phosphate  (cytosol)
   Genes: pdn:HMPREF9137_1359

4. Glutamate Dehydrogenase 2, EC 1.4.1.3, 1.4.1.4
   H2O + NADP + L-Glutamate ⇌ 2-Oxoglutarate + NADPH + NH3 + H+  (cytosol)
   Genes: pdn:HMPREF9137_1402 or mbj:KQ51_01037 or pdn:HMPREF9137_2199 or pdn:HMPREF9137_0111

5. 2-oxoglutarate-glutamate aminotransferase, EC 2.6.1.1
   2-Oxoglutarate + L-Aspartate ⇌ L-Glutamate + Oxaloacetate  (cytosol)
   Genes: pdn:HMPREF9137_1979 or pdn:HMPREF9137_2312

6. Glutamate-Ammonia Ligase, EC 6.3.1.2
   ATP + NH3 + L-Glutamate → ADP + Phosphate + L-Glutamine + H+  (cytosol)
   Genes: pdn:HMPREF9137_1467 or pdn:HMPREF9137_0797

7. GLUN, EC 3.5.1.2, 3.5.1.38, 6.3.5.4
   H2O + L-Glutamine → NH3 + L-Glutamate  (cytosol)
   Genes: haxi:HAALTHF_04080n or pdn:HMPREF9137_1361 or pdn:HMPREF9137_1362

8. GOGAT, EC 1.4.1.13
   NADP + 2 L-Glutamate ⇌ NADPH + 2-Oxoglutarate + L-Glutamine + H+  (cytosol)
   Genes: pdn:HMPREF9137_0111

9. L-ASPARTATE-OXIDASE-RXN, EC 1.4.3.16, 1.4.3.2
   H2O + O2 + L-Aspartate → NH3 + Oxaloacetate + H2O2  (cytosol)
   Genes: pdn:HMPREF9137_0204

10. L-Aspartate:ammonia ligase (AMP-forming), EC 6.3.1.1, 6.3.5.4
   ATP + NH3 + L-Aspartate → L-Asparagine + PPi + AMP + 2 H+  (cytosol)
   Genes: pdn:HMPREF9137_1566

11. ASNN, EC 3.5.1.1, 3.5.1.38
   H2O + L-Asparagine → NH3 + L-Aspartate  (cytosol)
   Genes: pdn:HMPREF9137_2433 or pit:PIN17_A0197

Genes: pdn:HMPREF9137_1359, pdn:HMPREF9137_0204, haxi:HAALTHF_04080n, pdn:HMPREF9137_1361, pdn:HMPREF9137_1362, pdn:HMPREF9137_1402, mbj:KQ51_01037, pdn:HMPREF9137_2199, pdn:HMPREF9137_0111, pdn:HMPREF9137_1566, pdn:HMPREF9137_2433, pit:PIN17_A0197, pdn:HMPREF9137_1467, pdn:HMPREF9137_0797, pdn:HMPREF9137_1979, pdn:HMPREF9137_2312, tpz:Tph_c25420, pdn:HMPREF9137_0739